A KEGG organism pathway
Organism: Rhodococcus sp. D-6 (Prokaryotes > Bacteria > Actinomycetota > Rhodococcus)
Genes are placed on KEGG's reference pathway by orthology. The organism may not use every step.

[Genes]
  RBB84_01020: 5-formyltetrahydrofolate cyclo-ligase [K01934; EC 6.3.3.2]
  RBB84_00800: dihydrofolate reductase [K00287; EC 1.5.1.3]
  glyA (RBB84_01655): (GenBank) serine hydroxymethyltransferase [K00600; EC 2.1.2.1]
  RBB84_00795: thymidylate synthase [K00560; EC 2.1.1.45]
  metH (RBB84_08085): (GenBank) methionine synthase [K00548; EC 2.1.1.13]

The pathway described above: Folate transport and metabolism - Rhodococcus sp. D-6
KEGG pathway rhox04981
Class: Organismal Systems > Digestive system
